One subsystem of Model Exported from COBRA Toolbox (hongzhonglu/yeast_GEM_multi_omics_analysis), a genome-scale metabolic model of Saccharomyces cerevisiae S288C: 4 reactions and 1 gene.

1. bicarbonate formation
   CO2 + H2O <=> bicarbonate + H+  (cytoplasm)

2. bicarbonate formation
   CO2 + H2O <=> bicarbonate + H+  (cytoplasm)

3. bicarbonate formation
   CO2 + H2O <=> bicarbonate + H+  (cytoplasm)
   Genes: NCE103

4. bicarbonate formation
   CO2 + H2O <=> bicarbonate + H+  (cytoplasm)

Subsystem: Nitrogen metabolism